# Phospholipid Biosynthesis CL(14:0/18:0/14:0/18:0) (SMP0632031)

Organism: Oxalobacter formigenes OXCC13
Category: Metabolite Pathway / Metabolic
Propagated by homology from SMP0001817

## Summary
Phospholipids are membrane components in E. coli. The major phospholipids of E. coli are phosphatidylethanolamine, phosphatidylglycerol, and cardiolipin. All phospholipids contain sn-glycerol-3-phosphate esterified with fatty acids at the sn-1 and sn-2 positions. The reaction starts from a glycerone phosphate (dihydroxyacetone phosphate) produced in glycolysis. The glycerone phosphate is transformed into an sn-glycerol 3-phosphate (glycerol 3 phosphate) by NADPH-driven glycerol-3-phosphate dehydrogenase. sn-Glycerol 3-phosphate is transformed to a 1-acyl-sn-glycerol 3-phosphate (lysophosphatidic acid). This can be achieved by an sn-glycerol-3-phosphate acyltransferase that interacts either with a long-chain acyl-CoA or with an acyl-[acp]. The 1-acyl-sn-glycerol 3-phosphate is transformed into a 1,2-diacyl-sn-glycerol 3-phosphate (phosphatidic acid) through a 1-acylglycerol-3-phosphate O-acyltransferase. This compound is then converted into a CPD-diacylglycerol through a CTP phosphatidate cytididyltransferase. CPD-diacylglycerol can be transformed either into an L-1-phosphatidylserine or an L-1-phosphatidylglycerol-phosphate through a phosphatidylserine synthase or a phosphatidylglycerophosphate synthase, respectively. The L-1-phosphatidylserine transforms into L-1-phosphatidylethanolamine through a phosphatidylserine decarboxylase. On the other hand, L-1-phosphatidylglycerol-phosphate gets transformed into an L-1-phosphatidyl-glycerol through a phosphatidylglycerophosphatase. These 2 products combine to produce a cardiolipin and an ethanolamine. The L-1 phosphatidyl-glycerol can also interact with cardiolipin synthase resulting in a glycerol and a cardiolipin.

## Reactions among these elements
1. 2 PG(14:0/18:0) => Glycerol + CL(14:0/18:0/14:0/18:0); enzyme: cardiolipin synthase
2. LysoPA(14:0/0:0) + Stearoyl-CoA => Coenzyme A + PA(14:0/18:0); enzyme: 1-Acyl-sn-glycerol-3-phosphate acyltransferase
3. PA(14:0/18:0) + Hydrogen Ion + Cytidine triphosphate => Pyrophosphate + CDP-DG(14:0/18:0); enzyme: Phosphatidate cytidylyltransferase
4. CDP-DG(14:0/18:0) + Glycerol 3-phosphate => PGP(14:0/18:0) + Hydrogen Ion + Cytidine monophosphate; enzyme: CDP-diacylglycerol--glycerol-3-phosphate 3-phosphatidyltransferase
5. PS(14:0/18:0) => PE(14:0/18:0) + Carbon dioxide; enzyme: Phosphatidylserine decarboxylase, phosphatidylserine decarboxylase

## Proteins
Glycerol-3-phosphate dehydrogenase [NAD(P)+]; 1-acyl-sn-glycerol-3-phosphate acyltransferase; Phosphatidate cytidylyltransferase; Cardiolipin synthase; CDP-diacylglycerol--glycerol-3-phosphate 3-phosphatidyltransferase; Phosphatidylglycerophosphatase A; Cardiolipin synthase B; Pyruvate dehydrogenase

## Genes in the diagram
gpsA, OFBG_01138, OFBG_01292, cdsA, OFBG_01632, psd, pgsA, OFBG_01524, pgpA, clsB

## Metabolites
acyl-[acp] ; a holo-[acyl-carrier protein]; Carbon dioxide; CDP-DG(14:0/18:0); CL(14:0/18:0/14:0/18:0); Coenzyme A; Cytidine monophosphate; Cytidine triphosphate; Dihydroxyacetone phosphate; Ethanolamine; Glycerol; Glycerol 3-phosphate; Hydrogen Ion; L-Serine; LysoPA(14:0/0:0); NADP; NADPH; PA(14:0/18:0); PE(14:0/18:0); PG(14:0/18:0); PGP(14:0/18:0); Phosphate; Protein; PS(14:0/18:0); Pyrophosphate; Stearoyl-CoA; Tetradecanoyl-CoA ; Water